One subsystem of Path2Models BMID000000142197, a genome-scale metabolic model of Helicobacter pylori OK113: 16 reactions and 10 genes.
The model assigns no subsystems; reactions are grouped by the KEGG pathway of their KEGG reaction, so a group may be only a fragment of its pathway. Arrows are two-way because the pipeline did not curate directions.

1. Biotinyl-5'-AMP:apo-[carboxylase] ligase (AMP-forming), EC 6.3.4.10, 6.3.4.11, 6.3.4.15, 6.3.4.9
   H(+) + AMP + Holo-[carboxylase] <-> biotinyl-5'-AMP + Apo-[carboxylase]  (intracellular)
   Genes: HPOK113_1102

2. biotin:CoA ligase (AMP-forming), EC 6.2.1.11, 6.3.4.10, 6.3.4.11, 6.3.4.15, 6.3.4.9
   H(+) + ATP + biotin <-> diphosphate(3-) + biotinyl-5'-AMP  (intracellular)
   Genes: HPOK113_1102

3. 7,8-Diaminononanoate:carbon-dioxide cyclo-ligase, EC 6.3.3.3
   3 H(+) + dethiobiotin(1-) + ADP + phosphate <-> 7,8-diaminononanoate cation + CO(2) + ATP  (intracellular)
   Genes: HPOK113_1311

4. 6-Carboxyhexanoyl-CoA:L-alanine C-carboxyhexanoyltransferase (decarboxylating), EC 2.3.1.47
   H(+) + L-alanine zwitterion + pimeloyl-CoA(5-) <-> 8-amino-7-oxononanoic acid zwitterion + CoA + CO(2)  (intracellular)
   Genes: HPOK113_0615

5. S-Adenosyl-L-methionine:8-amino-7-oxononanoate aminotransferase, EC 2.6.1.62
   8-amino-7-oxononanoic acid zwitterion + S-adenosyl-L-methionine <-> 7,8-diaminononanoate cation + S-adenosyl-4-methylthio-2-oxobutanoate  (intracellular)
   Genes: HPOK113_0983

6. RXN-11484.c, EC 2.3.1.47
   8-amino-7-oxononanoic acid zwitterion + CO(2) + holo-[acyl-carrier protein] <-> Pimelyl-[acyl-carrier protein] + L-alanine zwitterion  (intracellular)
   Genes: HPOK113_0615

7. glutaryl-[acp]-methyl-ester:malonyl-[acyl-carrier protein] C-acyltransferase (decarboxylating), EC 2.3.1.179, 2.3.1.41
   CO(2) + holo-[acyl-carrier protein] + 3-Ketopimeloyl-[acp] methyl ester <-> carboxyacetyl-[acyl-carrier protein] + Glutaryl-[acp] methyl ester  (intracellular)
   Genes: HPOK113_0575

8. glutaryl-[acp]-methyl-ester:NADP+ oxidoreductase, EC 1.3.1.10
   H(+) + NADPH + Enoylglutaryl-[acp] methyl ester <-> NADP(+) + Glutaryl-[acp] methyl ester  (intracellular)
   Genes: HPOK113_0203

9. 3-hydroxyglutaryl-[acp]-methyl-ester:NADP+ oxidoreductase, EC 1.1.1.100
   H(+) + NADPH + 3-Ketoglutaryl-[acp] methyl ester <-> NADP(+) + 3-Hydroxyglutaryl-[acp] methyl ester  (intracellular)
   Genes: HPOK113_0577

10. 3-hydroxyglutaryl-[acp]-methyl-ester hydro-lyase, EC 4.2.1.59
   H2O + Enoylglutaryl-[acp] methyl ester <-> 3-Hydroxyglutaryl-[acp] methyl ester  (intracellular)
   Genes: HPOK113_0027

11. 3-hydroxypimeloyl-[acp]-methyl-ester:NADP+ oxidoreductase, EC 1.1.1.100
   H(+) + NADPH + 3-Ketopimeloyl-[acp] methyl ester <-> NADP(+) + 3-Hydroxypimeloyl-[acp] methyl ester  (intracellular)
   Genes: HPOK113_0577

12. 3-hydroxypimeloyl-[acp]-methyl-ester hydro-lyase, EC 4.2.1.59
   H2O + Enoylpimeloyl-[acp] methyl ester <-> 3-Hydroxypimeloyl-[acp] methyl ester  (intracellular)
   Genes: HPOK113_0027

13. pimelyl-[acyl-carrier protein]-methyl-ester:NADP+ oxidoreductase, EC 1.3.1.10
   H(+) + NADPH + Enoylpimeloyl-[acp] methyl ester <-> Pimelyl-[acyl-carrier protein] methyl ester + NADP(+)  (intracellular)
   Genes: HPOK113_0203

14. S-adenosyl-L-methionine:malonyl-CoA O-methyltransferase, EC 2.1.1.197
   H(+) + S-adenosyl-L-homocysteine + Malonyl-[acp] methyl ester <-> S-adenosyl-L-methionine + carboxyacetyl-[acyl-carrier protein]  (intracellular)
   Genes: HPOK113_1209

15. dethiobiotin:sulfur sulfurtransferase, EC 2.8.1.6
   2 H(+) + dethiobiotin(1-) + 2 S-adenosyl-L-methionine + 2 e(-) + a sulfur acceptor <-> biotin + 2 5'-deoxyadenosine + 2 L-methionine zwitterion  (intracellular)
   Genes: HPOK113_1320

16. malonyl-[acyl-carrier protein]-methyl-ester:malonyl-[acyl-carrier protein] C-acyltransferase, EC 2.3.1.179, 2.3.1.41
   CO(2) + holo-[acyl-carrier protein] + 3-Ketoglutaryl-[acp] methyl ester <-> carboxyacetyl-[acyl-carrier protein] + Malonyl-[acp] methyl ester  (intracellular)
   Genes: HPOK113_0575

Subsystem: Biotin metabolism